# Ubiquinone and other terpenoid-quinone biosynthesis - Synechocystis sp. PCC 6803 PCC-N
KEGG pathway sys00130
Organism: Synechocystis sp. PCC 6803 PCC-N (Prokaryotes > Bacteria > Cyanobacteriota > Synechocystis)
Derived from the reference map by orthology, which does not show that the pathway is active here.
Class: Metabolism > Metabolism of cofactors and vitamins

Tocopherol/tocotorienol biosynthesis, homogentisate + phytyl/geranylgeranyl-PP => tocopherol/tocotorienol (module M00112, complete in this genome):
Step 1: Phytyl diphosphate + Homogentisate => 2-Methyl-6-phytylquinol. Phytyl diphosphate + Homogentisate <=> 2-Methyl-6-phytylquinol + Diphosphate + CO2 (R07500, EC 2.5.1.115). Catalysed by homogentisate phytyltransferase / homogentisate geranylgeranyltransferase: ubiA (SYNPCCN_1197).
Step 2: 2-Methyl-6-phytylquinol => 2,3-Dimethyl-5-phytylquinol. 2-Methyl-6-phytylquinol + S-Adenosyl-L-methionine <=> 2,3-Dimethyl-5-phytylquinol + S-Adenosyl-L-homocysteine (R07501, EC 2.1.1.295). Catalysed by MPBQ/MSBQ methyltransferase: sll0418 (SYNPCCN_1912).
Step 3: 2,3-Dimethyl-5-phytylquinol <=> gamma-Tocopherol (R07502, EC 5.5.1.24). Catalysed by tocopherol cyclase: slr1737 (SYNPCCN_1198).
Step 4: gamma-Tocopherol => alpha-Tocopherol. S-Adenosyl-L-methionine + gamma-Tocopherol <=> S-Adenosyl-L-homocysteine + alpha-Tocopherol (R07236, EC 2.1.1.95). Catalysed by tocopherol O-methyltransferase: slr0089 (SYNPCCN_2598).
Step 5: From the product of step 1: 2-Methyl-6-phytylquinol <=> delta-Tocopherol (R07503, EC 5.5.1.24). Catalysed by tocopherol cyclase: slr1737.
Step 6: delta-Tocopherol => beta-Tocopherol. delta-Tocopherol + S-Adenosyl-L-methionine <=> beta-Tocopherol + S-Adenosyl-L-homocysteine (R07504, EC 2.1.1.95). Catalysed by tocopherol O-methyltransferase: slr0089.
Step 7: From the substrate of step 1: Geranylgeranyl diphosphate + Homogentisate => 6-Geranylgeranyl-2-methylbenzene-1,4-diol. Geranylgeranyl diphosphate + Homogentisate <=> Diphosphate + 6-Geranylgeranyl-2-methylbenzene-1,4-diol + CO2 (R10708, EC 2.5.1.116). Catalysed by homogentisate phytyltransferase / homogentisate geranylgeranyltransferase: ubiA.
Step 8: 6-Geranylgeranyl-2-methylbenzene-1,4-diol => 6-Geranylgeranyl-2,3-dimethylbenzene-1,4-diol. S-Adenosyl-L-methionine + 6-Geranylgeranyl-2-methylbenzene-1,4-diol <=> S-Adenosyl-L-homocysteine + 6-Geranylgeranyl-2,3-dimethylbenzene-1,4-diol (R10710, EC 2.1.1.295). Catalysed by MPBQ/MSBQ methyltransferase: sll0418.
Step 9: 6-Geranylgeranyl-2,3-dimethylbenzene-1,4-diol => gamma-Tocotrienol. gamma-Tocotrienol <=> 6-Geranylgeranyl-2,3-dimethylbenzene-1,4-diol (R10624, EC 5.5.1.24). Catalysed by tocopherol cyclase: slr1737.
Step 10: gamma-Tocotrienol => alpha-Tocotrienol. S-Adenosyl-L-methionine + gamma-Tocotrienol <=> S-Adenosyl-L-homocysteine + alpha-Tocotrienol (R10491, EC 2.1.1.95). Catalysed by tocopherol O-methyltransferase: slr0089.
Step 11: From the product of step 7: 6-Geranylgeranyl-2-methylbenzene-1,4-diol => delta-Tocotrienol. delta-Tocotrienol <=> 6-Geranylgeranyl-2-methylbenzene-1,4-diol (R10623, EC 5.5.1.24). Catalysed by tocopherol cyclase: slr1737.
Step 12: delta-Tocotrienol => beta-Tocotrienol. S-Adenosyl-L-methionine + delta-Tocotrienol <=> S-Adenosyl-L-homocysteine + beta-Tocotrienol (R10492, EC 2.1.1.95). Catalysed by tocopherol O-methyltransferase: slr0089.

Phylloquinone biosynthesis, chorismate (+ phytyl-PP) => phylloquinol (module M00932, partly present):
Step 1: Chorismate <=> Isochorismate (R01717, EC 5.4.4.2). Catalysed by menaquinone-specific isochorismate synthase: entC (SYNPCCN_1553).
Step 2: Isochorismate => 2-Succinyl-5-enolpyruvyl-6-hydroxy-3-cyclohexene-1-carboxylate. Isochorismate + 2-Oxoglutarate <=> 2-Succinyl-5-enolpyruvyl-6-hydroxy-3-cyclohexene-1-carboxylate + CO2 (R08165, EC 2.2.1.9). Catalysed by 2-succinyl-5-enolpyruvyl-6-hydroxy-3-cyclohexene-1-carboxylate synthase: menD (SYNPCCN_2401).
Step 3: 2-Succinyl-5-enolpyruvyl-6-hydroxy-3-cyclohexene-1-carboxylate => (1R,6R)-6-Hydroxy-2-succinylcyclohexa-2,4-diene-1-carboxylate. Reaction R08166. No gene is listed for this step.
Step 4: (1R,6R)-6-Hydroxy-2-succinylcyclohexa-2,4-diene-1-carboxylate => 2-Succinylbenzoate. 2-Succinylbenzoate + H2O <=> (1R,6R)-6-Hydroxy-2-succinylcyclohexa-2,4-diene-1-carboxylate (R04031, EC 4.2.1.113). Catalysed by o-succinylbenzoate synthase: sll0409 (SYNPCCN_2283).
Step 5: 2-Succinylbenzoate => 2-Succinylbenzoyl-CoA. ATP + 2-Succinylbenzoate + CoA <=> AMP + Diphosphate + 2-Succinylbenzoyl-CoA (R04030, EC 6.2.1.26). Catalysed by o-succinylbenzoate---CoA ligase: menE (SYNPCCN_2357).
Step 6: 2-Succinylbenzoyl-CoA <=> 1,4-Dihydroxy-2-naphthoyl-CoA. 2-Succinylbenzoyl-CoA <=> 1,4-Dihydroxy-2-naphthoyl-CoA + H2O (R07263, EC 4.1.3.36). Catalysed by naphthoate synthase: menB (SYNPCCN_0960).
Step 7: 1,4-Dihydroxy-2-naphthoyl-CoA => 1,4-Dihydroxy-2-naphthoate. 1,4-Dihydroxy-2-naphthoyl-CoA + H2O <=> 1,4-Dihydroxy-2-naphthoate + CoA (R07262, EC 3.1.2.28). Catalysed by 1,4-dihydroxy-2-naphthoyl-CoA hydrolase: slr0204 (SYNPCCN_2463).
Step 8: 1,4-Dihydroxy-2-naphthoate => 2-Carboxy-1,4-naphthoquinone. Reaction R12254. No gene is listed for this step.
Step 9: 2-Carboxy-1,4-naphthoquinone + Phytyl diphosphate => 2-Phytyl-1,4-naphthoquinone. Phytyl diphosphate + 2-Carboxy-1,4-naphthoquinone <=> 2-Phytyl-1,4-naphthoquinone + Diphosphate + CO2 (R12255, EC 2.5.1.130). Catalysed by 2-carboxy-1,4-naphthoquinone phytyltransferase: menA (SYNPCCN_1453).
Step 10: 2-Phytyl-1,4-naphthoquinone => Demethylphylloquinol. 2-Phytyl-1,4-naphthoquinone + NADPH + H+ <=> Demethylphylloquinol + NADP+ (R11061, EC 1.6.5.12). Catalysed by demethylphylloquinone reductase: ndh (SYNPCCN_1206).
Step 11: Demethylphylloquinol => Phylloquinol. Demethylphylloquinol + S-Adenosyl-L-methionine <=> Phylloquinol + S-Adenosyl-L-homocysteine (R04994, EC 2.1.1.329). Catalysed by demethylphylloquinol methyltransferase: menG (SYNPCCN_0257).

Further reactions:
  4-Hydroxybenzoate + all-trans-Polyprenyl diphosphate => 4-Hydroxy-3-polyprenylbenzoate. all-trans-Polyprenyl diphosphate + 4-Hydroxybenzoate <=> 4-Hydroxy-3-polyprenylbenzoate + Diphosphate (R05000, EC 2.5.1.39). Catalysed by 4-hydroxybenzoate polyprenyltransferase: ubiA (SYNPCCN_2885).
  Chorismate <=> 4-Hydroxybenzoate. 4-Hydroxybenzoate + Pyruvate <=> Chorismate (R01302, EC 4.1.3.40). Catalysed by chorismate lyase: ycf21 (SYNPCCN_0776).
  4-Hydroxy-3-polyprenylbenzoate => 2-Polyprenylphenol. 2-Polyprenylphenol + CO2 <=> 4-Hydroxy-3-polyprenylbenzoate (R04985, EC 4.1.1.98). Catalysed by 4-hydroxy-3-polyprenylbenzoate decarboxylase: sll0936 (SYNPCCN_0301); flavin prenyltransferase: ubiX (SYNPCCN_0182).
  2-Polyprenyl-6-methoxyphenol => 2-Methoxy-6-all-trans-polyprenyl-1,4-benzoquinol. 2-Polyprenyl-6-methoxyphenol + Oxygen <=> 2-Methoxy-6-all-trans-polyprenyl-1,4-benzoquinol + H2O (R12658, EC 1.14.13.-). Catalysed by 2-octaprenyl-6-methoxyphenol hydroxylase: ubiH (SYNPCCN_0274).
  2-Methyl-6-solanyl-1,4-benzoquinol => Plastoquinol-9. S-Adenosyl-L-methionine + 2-Methyl-6-solanyl-1,4-benzoquinol <=> S-Adenosyl-L-homocysteine + Plastoquinol-9 (R10709, EC 2.1.1.295). Catalysed by MPBQ/MSBQ methyltransferase: sll0418.
  3-(4-Hydroxyphenyl)pyruvate => Homogentisate. 3-(4-Hydroxyphenyl)pyruvate + Oxygen <=> Homogentisate + CO2 (R02521, EC 1.13.11.27). Catalysed by 4-hydroxyphenylpyruvate dioxygenase: ppd (SYNPCCN_2599).
  2-Polyprenyl-6-methoxyphenol + Oxygen <=> 2-Polyprenyl-6-methoxy-1,4-benzoquinone + H2O (R08773, EC 1.14.13.-). Catalysed by 2-octaprenyl-6-methoxyphenol hydroxylase: ubiH.

Modules complete in this genome:
  Tocopherol/tocotorienol biosynthesis, homogentisate + phytyl/geranylgeranyl-PP => tocopherol/tocotorienol (M00112)
